A KEGG organism pathway
Organism: Rickettsia massiliae AZT80 (Prokaryotes > Bacteria > Alphaproteobacteria > Rickettsia)
The steps and any description are KEGG's general ones. This genome's genes are matched to them by orthology.

[Reactions]
- D-Ribulose 5-phosphate <=> D-Ribose 5-phosphate. D-Ribose 5-phosphate <=> D-Ribulose 5-phosphate (R01056, EC 5.3.1.6). Catalysed by ribose 5-phosphate isomerase B: RMB_06075.
- D-Ribose 5-phosphate <=> 5-Phospho-alpha-D-ribose 1-diphosphate. ATP + D-Ribose 5-phosphate <=> AMP + 5-Phospho-alpha-D-ribose 1-diphosphate (R01049, EC 2.7.6.1). Catalysed by ribose-phosphate pyrophosphokinase: RMB_00530.

Name of this pathway: Pentose phosphate pathway - Rickettsia massiliae AZT80
KEGG pathway rmi00030
Class: Metabolism > Carbohydrate metabolism

[Modules complete in this genome]
- PRPP biosynthesis, ribose-5P => PRPP (M00005)
